Vitamin B6 metabolism in Acaryochloris marina MBIC11017
Subsystem of Acaryochloris marina MBIC11017 (bernardnguyen/RetSynth), a genome-scale metabolic model of Acaryochloris marina MBIC11017. It holds 12 reactions and 9 genes.
The model file names no subsystems; reactions are grouped by the subsystem or pathway that their identifiers have in BiGG, VMH, KEGG or MetaCyc, so a group may be only a fragment of its pathway.

- H2O + NAD + D-Erythrose4-phosphate -> NADH + 2 H+ + 4-Phosphoerythronate in the cytosol. D-erythrose 4-phosphate:NAD+ oxidoreductase (EC 1.2.1.72), encoded by 329726_._14_._peg_._840.
- NAD + 4-(Phosphonooxy)-threonine <-> NADH + H+ + 2-Amino-3-oxo-4-phosphonooxybutyrate in the cytosol. NAD-dependent threonine 4-phosphate dehydrogenase (EC 1.1.1.262), encoded by 329726_._14_._peg_._4213 or 329726_._14_._peg_._4213.
- H+ + 2-Amino-3-oxo-4-phosphonooxybutyrate -> CO2 + 3-Amino-2-oxopropyl phosphate in the cytosol. rxn05116, encoded by 329726_._14_._peg_._4213.
- 1-deoxy-D-xylulose5-phosphate + 3-Amino-2-oxopropyl phosphate -> 2 H2O + Phosphate + H+ + Pyridoxine phosphate in the cytosol. pyridoxine 5'-phosphate synthase (EC 2.6.99.2), encoded by 329726_._14_._peg_._2534.
- ATP + Pyridoxol <-> ADP + H+ + Pyridoxine phosphate in the cytosol. ATP:pyridoxine 5'-phosphotransferase (EC 2.7.1.-, 2.7.1.35), encoded by 329726_._14_._peg_._127 or 329726_._14_._peg_._4504.
- O2 + Pyridoxine phosphate -> Pyridoxal phosphate + H2O2 in the cytosol. Pyridoxine 5-phosphate:oxygen oxidoreductase (deaminating) (EC 1.4.3.5), encoded by 329726_._14_._peg_._2234 or 329726_._14_._peg_._4254.
- ATP + Pyridoxal <-> ADP + Pyridoxal phosphate + H+ in the cytosol. ATP:pyridoxal 5'-phosphotransferase (EC 2.7.1.35), encoded by 329726_._14_._peg_._127 or 329726_._14_._peg_._4504.
- H2O + 4-(Phosphonooxy)-threonine -> Phosphate + 4-Hydroxy-L-threonine in the cytosol. O-Phospho-4-hydroxy-L-threonine phospho-lyase (adding water) (EC 4.2.3.1), encoded by 329726_._14_._peg_._1105.
- ATP + PM <-> ADP + H+ + Pyridoxamine phosphate in the cytosol. ATP:pyridoxal 5'-phosphotransferase (EC 2.7.1.35), encoded by 329726_._14_._peg_._127 or 329726_._14_._peg_._4504.
- H2O + O2 + Pyridoxamine phosphate -> NH3 + Pyridoxal phosphate + H2O2 in the cytosol. Pyridoxamine-5'-phosphate:oxygen oxidoreductase (deaminating) (EC 1.4.3.5), encoded by 329726_._14_._peg_._2234 or 329726_._14_._peg_._4254.
- 2-Oxoglutarate + 4-(Phosphonooxy)-threonine <-> L-Glutamate + 2-Oxo-3-hydroxy-4-phosphobutanoate in the cytosol. O-Phospho-4-hydroxy-L-threonine:2-oxoglutarate aminotransferase (EC 2.6.1.52), encoded by 329726_._14_._peg_._1958.
- L-Glutamine + Glyceraldehyde3-phosphate + D-Ribulose5-phosphate -> 3 H2O + Phosphate + Pyridoxal phosphate + L-Glutamate + H+ in the cytosol. Pyridoxal 5-phosphate synthase, no gene assigned.

Genes: 329726_._14_._peg_._2534, 329726_._14_._peg_._840, 329726_._14_._peg_._2234, 329726_._14_._peg_._4254, 329726_._14_._peg_._4213, 329726_._14_._peg_._127, 329726_._14_._peg_._4504, 329726_._14_._peg_._1105, 329726_._14_._peg_._1958